One subsystem of Generated by homology with MetaCyc database (JunGeng/Microbiota-D3), a genome-scale metabolic model of Hoylesella buccalis ATCC 35310: 4 reactions and 5 genes.

1. aspartate kinase;aspartokinase, EC 2.7.2.4
   ATP + L-aspartate -> ADP + L-aspartyl-4-phosphate  (system)
   Genes: WP_004347398.1 or WP_004348840.1

2. aspartate semialdehyde dehydrogenase;aspartate-beta-semialdehyde dehydrogenase;aspartate-semialdehyde dehydrogenase, EC 1.2.1.11
   L-aspartate 4-semialdehyde + NADP+ + phosphate <-> L-aspartyl-4-phosphate + NADPH + H+  (system)
   Genes: WP_004349178.1

3. carboxyspermidine dehydrogenase, EC 1.5.1.43
   L-aspartate 4-semialdehyde + NADPH + H+ + putrescine -> carboxyspermidine + NADP+ + H2O  (system)
   Genes: WP_004349648.1

4. carboxyspermidine decarboxylase
   carboxyspermidine + H+ -> CO2 + spermidine  (system)
   Genes: WP_040562877.1
   Evidence: PMID 20534592

Genes: WP_004347398.1, WP_004348840.1, WP_004349178.1, WP_004349648.1, WP_040562877.1

Subsystem: spermidine biosynthesis II